"Nicotinate and Nicotinamide Metabolism" in an organism or community that the file does not name
Subsystem of iPfu, Genome-scale metabolic model of Pyrococcus furiosus Strain DSM 3638 (zhanglab/GEM-iPfu), a genome-scale metabolic model of an organism or community that the file does not name. It holds 7 reactions and 6 genes.

- ATP + NAD => NADP + ADP in the cytosol. ATP:NAD+ 2-phosphotransferase (EC 2.7.1.23), encoded by PF1103.
- L-Aspartic acid (Asp-L) + Fumarate <=> Succinate + Iminoaspartate in the cytosol. Anaerobic L-aspartate oxidase (Asp oxidase) (EC 1.4.3.16), encoded by PF1976. PMID 12215812, 29555696. "O2 is replaced by fumarate as electron acceptor, yielding succinate, based on literature (pmid:12215812)"
- Dihydroxyacetone phosphate (DHAP) + Iminoaspartate <=> 2 H2O + Phosphate + Quinolinate (Quln) in the cytosol. Quinolinate synthetase (Qa synthase) (EC 2.5.1.72), encoded by PF1977. PMID 29555696.
- Proton (H+) + 5-Phospho-alpha-D-ribose 1-diphosphate (PRPP) + Quinolinate (Quln) <=> CO2 + Diphosphate + Nicotinate D-ribonucleotide in the cytosol. Quinolinic acid phosphoribosyltransferase (QaPRT) (EC 2.4.2.19), encoded by PF1978.
- ADP + Phosphate + Diphosphate + Nicotinate D-ribonucleotide <=> H2O + ATP + Proton (H+) + 5-Phospho-alpha-D-ribose 1-diphosphate (PRPP) + Nicotinate in the cytosol. Nicotinic acid phosphoribosyltransferase (NaPRT) (EC 6.3.4.21), encoded by PF1904. PMID 29555696.
- ATP + Proton (H+) + NMN <=> NAD + Diphosphate in the cytosol. Nicotinamide mononucleotide adenylyltransferase (NMNAT) (EC 2.7.7.1, 2.7.7.18), encoded by PF0458.
- ATP + Nicotinate D-ribonucleotide <=> Diphosphate + Deamino-NAD+ in the cytosol. Nicotinic acid/Nicotinamide mononucleotide adenylyltransferase (NaMNAT) (EC 2.7.7.1, 2.7.7.18), encoded by PF0458.

Genes: PF1103, PF0458, PF1976, PF1904, PF1978, PF1977